EMBL GEMs Staphylococcus sciuri FDAARGOS 285: Citric Acid Cycle
Organism: Staphylococcus sciuri FDAARGOS 285
10 reactions and 13 genes.
The model file names no subsystems; reactions are grouped by the subsystem or pathway that their identifiers have in BiGG, VMH, KEGG or MetaCyc, so a group may be only a fragment of its pathway.

reaction | equation | compartment | EC | gene rule | PMID
AKGDb: Oxoglutarate dehydrogenase (dihydrolipoamide S-succinyltransferase) | CoA + S Succinyldihydrolipoamide => Succinyl-CoA + Dihydrolipoamide | cytosol | 2.3.1.61 | WP_088592360.1 | -
SUCOAS: Succinyl-CoA synthetase (ADP-forming) | ATP + CoA + Succinate <=> ADP + Phosphate + Succinyl-CoA | cytosol | 6.2.1.5 | WP_025905314.1 and WP_088592400.1 | -
FUM: Fumarase | Fumarate + H2O <=> L-Malate | cytosol | 4.2.1.2 | WP_048539839.1 | -
MDH: Malate dehydrogenase | L-Malate + NAD+ <=> H+ + NADH + Oxaloacetate | cytosol | 1.1.1.37 | WP_048539610.1 | -
CS: Citrate synthase | Acetyl-CoA + H2O + Oxaloacetate => Citrate + CoA + H+ | cytosol | 2.3.3.3 | WP_048539608.1 | -
ACONT: Aconitase | Citrate <=> Isocitrate | cytosol | 4.2.1.3 | WP_048543131.1 | -
ICDHyr: Isocitrate dehydrogenase (NADP) | Isocitrate + NADP+ <=> 2-Oxoglutarate + CO2 + NADPH | cytosol | 1.1.1.42 | WP_048539609.1 | -
MDH2: Malate dehydrogenase (ubiquinone 8 as acceptor) | L-Malate + Ubiquinone-8 => Oxaloacetate + Ubiquinol-8 | cytosol | - | WP_088592376.1 | -
MDH3: Malate dehydrogenase (menaquinone 8 as acceptor) | L-Malate + Menaquinone 8 => Menaquinol 8 + Oxaloacetate | cytosol | - | WP_058592112.1 | -
SUCD1: Succinate dehydrogenase | FADH2 + Fumarate => FAD + Succinate | cytosol | 1.3.5.1 | WP_037587502.1 and WP_058591330.1 and WP_058591331.1 | -